Drug metabolism in Helicobacter pylori HLJHP253
Subsystem of AGORA2 Helicobacter pylori HLJHP253, a genome-scale metabolic model of Helicobacter pylori HLJHP253, version 2.01. It holds 4 reactions and 1 gene.
Reactions are grouped by the subsystem they have in other AGORA2 strains.

- Chloramphenicol + proton + Nicotinamide adenine dinucleotide phosphate - reduced <=> Water + Nicotinamide adenine dinucleotide phosphate + Nitrosochloramphenicol in the cytoplasm. Chloramphenicol Microbiota nitroreduction, encoded by 1214223.3.278.peg.
- 4 proton [cytoplasm] + 0.5 O2 [cytoplasm] + Ubiquinol-8 [cytoplasm] => Water [cytoplasm] + 4 proton [periplasm] + Ubiquinone-8 [cytoplasm]. Cytochrome Cbb3 oxidase (Ubiquinol), periplasmatic, no gene assigned.
- Clonazepam + 3 proton + 3 Nicotinamide adenine dinucleotide phosphate - reduced <=> 7-Aminoclonazepam + 2 Water + 3 Nicotinamide adenine dinucleotide phosphate in the cytoplasm. Clonazepam Microbiota nitroreduction, encoded by 1214223.3.278.peg.
- 3 proton + 3 Nicotinamide adenine dinucleotide phosphate - reduced + Nitrazepam, Benzalin, Neozepam <=> 7-Amino Nitrozepam + 2 Water + 3 Nicotinamide adenine dinucleotide phosphate in the cytoplasm. Nitrazepam Microbiota nitroreduction, encoded by 1214223.3.278.peg.